filtered-Reactions.tbl (DriesClose/Validation-PaRMMoSaHN): toluene degradation to benzoate
Organism: an organism or community that the file does not name
6 reactions and 2 genes.

- H2O + NAD + p-Hydroxybenzaldehyde <-> 2 H+ + NADH + 4-Hydroxybenzoate in the cytosol. 4-hydroxybenzaldehyde:NAD+ oxidoreductase (EC 1.2.1.64), encoded by BCPNCO_18690.
- H2O + NAD + Benzaldehyde <-> 2 H+ + NADH + Benzoate in the cytosol. Benzaldehyde:NAD+ oxidoreductase (EC 1.2.1.28), encoded by BCPNCO_18690.
- H2O + NADP + p-Tolualdehyde <-> 2 H+ + NADPH + Toluate in the cytosol. p-Methylbenzaldehyde:NADP+ oxidoreductase (EC 1.2.1.7), encoded by BCPNCO_18690 or BCPNCO_19415.
- H2O + NADP + o-Tolualdehyde <-> 2 H+ + NADPH + o-Toluate in the cytosol. rxn03934 (EC 1.2.1.7), encoded by BCPNCO_18690 or BCPNCO_19415.
- H2O + NADP + m-Tolualdehyde <-> 2 H+ + NADPH + m-toluate in the cytosol. rxn03935 (EC 1.2.1.7), encoded by BCPNCO_18690 or BCPNCO_19415.
- H2O + NAD + 3-Hydroxybenzaldehyde <-> 2 H+ + NADH + 3-Hydroxybenzoate in the cytosol. 3-hydroxybenzaldehyde:NAD+ oxidoreductase (EC 1.2.1.64), encoded by BCPNCO_18690.

Genes: BCPNCO_18690, BCPNCO_19415